A KEGG organism pathway
Organism: Vibrio parahaemolyticus O1:Kuk FDA_R31 (Prokaryotes > Bacteria > other Gammaproteobacteria > Vibrio)
The steps and any description are KEGG's general ones. This genome's genes are matched to them by orthology.

Reactions:
* L-Methionine => S-Adenosyl-L-methionine. Orthophosphate + Diphosphate + S-Adenosyl-L-methionine <=> ATP + L-Methionine + H2O (R00177, EC 2.5.1.6). Catalysed by S-adenosylmethionine synthetase: M634_15445.
* 3-Dehydroshikimate => 3,5-Dehydroshikimate. 3-Dehydroshikimate + NADP+ <=> 3,5-Dehydroshikimate + NADPH + H+ (R12885, EC 1.1.1.25). Catalysed by shikimate dehydrogenase: aroE (M634_02115).

Name of this pathway: Biosynthesis of various plant secondary metabolites - Vibrio parahaemolyticus O1:Kuk FDA_R31
KEGG pathway vpf00999
Class: Metabolism > Biosynthesis of other secondary metabolites
